Pathway: Metabolic pathways - Bdellovibrio bacteriovorus 109J (part 5 of 5)
KEGG pathway bbac01100
Organism: Bdellovibrio bacteriovorus 109J (Prokaryotes > Bacteria > Bdellovibrionota > Bdellovibrio)
Genes are placed on KEGG's reference pathway by orthology. The organism may not use every step.

Further reactions
dCDP <=> dCMP. ATP + dCMP <=> ADP + dCDP (R01665, EC 2.7.4.25). Catalysed by CMP/dCMP kinase: EP01_15380.
4-Methyl-2-oxopentanoate <=> L-Leucine. L-Leucine + H2O + NAD+ <=> 4-Methyl-2-oxopentanoate + Ammonia + NADH + H+ (R01088, EC 1.4.1.9). Catalysed by leucine dehydrogenase: EP01_06170.
Links Enzyme N6-(lipoyl)lysine + 4-Methyl-2-oxopentanoate and [Dihydrolipoyllysine-residue (2-methylpropanoyl)transferase] S-(3-methylbutanoyl)dihydrolipoyllysine. 4-Methyl-2-oxopentanoate + Enzyme N6-(lipoyl)lysine <=> [Dihydrolipoyllysine-residue (2-methylpropanoyl)transferase] S-(3-methylbutanoyl)dihydrolipoyllysine + CO2 (R01702, EC 1.2.4.4). Catalysed by 2-oxoisovalerate dehydrogenase E1 component subunit alpha: EP01_14960; 2-oxoisovalerate dehydrogenase E1 component subunit beta: EP01_14965.
GDP-D-mannuronate <=> (beta-D-Mannuronate)n. GDP-D-mannuronate + (beta-D-Mannuronate)n <=> (beta-D-Mannuronate)n + GDP (R08692, EC 2.4.1.33). Catalysed by mannuronan synthase: EP01_09740.
L-Alanine <=> Pyruvate. L-Alanine + NAD+ + H2O <=> Pyruvate + Ammonia + NADH + H+ (R00396, EC 1.4.1.1). Catalysed by alanine dehydrogenase: EP01_08565.
L-Alanine <=> D-Alanine (R00401, EC 5.1.1.1). Catalysed by alanine racemase: EP01_00920.
Pyridoxal phosphate <=> Pyridoxamine phosphate. Pyridoxamine phosphate + H2O + Oxygen <=> Pyridoxal phosphate + Ammonia + Hydrogen peroxide (R00277, EC 1.4.3.5). Catalysed by pyridoxamine 5'-phosphate oxidase: EP01_08970.
O-Phospho-L-serine <=> L-Cysteine. O-Phospho-L-serine + Hydrogen sulfide <=> L-Cysteine + Orthophosphate (R07274, EC 2.5.1.47). Catalysed by cysteine synthase: EP01_04660, EP01_04825.
Tryptamine <=> Indole-3-acetaldehyde. Tryptamine + H2O + Oxygen <=> Indole-3-acetaldehyde + Ammonia + Hydrogen peroxide (R02173, EC 1.4.3.4). Catalysed by monoamine oxidase: EP01_08845.
Thymine <=> Thymidine. Thymidine + Orthophosphate <=> Thymine + 2-Deoxy-D-ribose 1-phosphate (R01570, EC 2.4.2.2). Catalysed by pyrimidine-nucleoside phosphorylase: EP01_11770.
Thymidine <=> dTMP. ATP + Thymidine <=> ADP + dTMP (R01567, EC 2.7.1.21). Catalysed by thymidine kinase: EP01_02300.
dTTP <=> dTMP. dTTP + H2O <=> dTMP + Diphosphate (R11323, EC 3.6.1.9, 3.6.1.-). Catalysed by nucleoside triphosphate diphosphatase: EP01_03665; nucleoside triphosphate pyrophosphatase: EP01_14250.
Thymidine <=> dTMP. dTMP + H2O <=> Thymidine + Orthophosphate (R01569, EC 3.1.3.89). Catalysed by 5'-nucleotidase: EP01_10005.
3-Hydroxypimeloyl-CoA <=> 3-Oxopimeloyl-CoA. 3-Hydroxypimeloyl-CoA + NAD+ <=> 3-Oxopimeloyl-CoA + NADH + H+ (R05305, EC 1.1.1.35). Catalysed by 3-hydroxyacyl-CoA dehydrogenase / enoyl-CoA hydratase / 3-hydroxybutyryl-CoA epimerase: EP01_05280.
3-Oxopimeloyl-CoA <=> Glutaryl-CoA. 3-Oxopimeloyl-CoA + CoA <=> Glutaryl-CoA + Acetyl-CoA (R05586, EC 2.3.1.16). Catalysed by acetyl-CoA acyltransferase: EP01_05275.
Biotin <=> Biotinyl-5'-AMP. ATP + Biotin <=> Diphosphate + Biotinyl-5'-AMP (R01074, EC 6.3.4.15). Catalysed by BirA family transcriptional regulator, biotin operon repressor / biotin---[acetyl-CoA-carboxylase] ligase: EP01_09940.
Biotinyl-5'-AMP <=> Holo-[carboxylase]. Biotinyl-5'-AMP + Apo-[carboxylase] <=> AMP + Holo-[carboxylase] (R05145, EC 6.3.4.15). Catalysed by BirA family transcriptional regulator, biotin operon repressor / biotin---[acetyl-CoA-carboxylase] ligase: EP01_09940.
HCO3- <=> CO2. HCO3- + H+ <=> CO2 + H2O (R10092, EC 4.2.1.1). Catalysed by carbonic anhydrase: EP01_04780, EP01_07550.
Starch <=> Dextrin. Starch <=> Dextrin + Maltose (R02112, EC 3.2.1.1). Catalysed by alpha-amylase: EP01_16090.
Maltodextrin <=> Maltose. Maltodextrin + H2O <=> Maltose (R11262, EC 3.2.1.1). Catalysed by alpha-amylase: EP01_16090.
Maltose <=> D-Glucose. Maltose + H2O <=> 2 D-Glucose (R00028, EC 3.2.1.20). Catalysed by alpha-glucosidase: EP01_07670.
Tetrahydrobiopterin <=> 4a-Hydroxytetrahydrobiopterin. L-Phenylalanine + Tetrahydrobiopterin + Oxygen <=> L-Tyrosine + 4a-Hydroxytetrahydrobiopterin (R07211, EC 1.14.16.1). Catalysed by phenylalanine-4-hydroxylase: EP01_02870.
4a-Hydroxytetrahydrobiopterin <=> Dihydrobiopterin. 4a-Hydroxytetrahydrobiopterin <=> Dihydrobiopterin + H2O (R04734, EC 4.2.1.96). Catalysed by 4a-hydroxytetrahydrobiopterin dehydratase: EP01_14580.
Tetrahydrobiopterin <=> 7,8-Dihydrobiopterin. Tetrahydrobiopterin + NADP+ <=> 7,8-Dihydrobiopterin + NADPH + H+ (R11765, EC 1.5.1.3). Catalysed by dihydrofolate reductase: EP01_01425.
Tyramine <=> 4-Hydroxyphenylacetaldehyde. Tyramine + H2O + Oxygen <=> 4-Hydroxyphenylacetaldehyde + Ammonia + Hydrogen peroxide (R02382, EC 1.4.3.4). Catalysed by monoamine oxidase: EP01_08845.
Galactosylceramide <=> Sulfatide. Sulfatide + H2O <=> Galactosylceramide + Sulfate (R04856, EC 3.1.6.1). Catalysed by arylsulfatase: EP01_03500.
S-(Hydroxymethyl)glutathione <=> S-Formylglutathione. S-(Hydroxymethyl)glutathione + NAD+ <=> S-Formylglutathione + NADH + H+ (R06983, EC 1.1.1.284). Catalysed by S-(hydroxymethyl)glutathione dehydrogenase / alcohol dehydrogenase: EP01_14620.
S-Formylglutathione <=> Formate. S-Formylglutathione + H2O <=> Formate + Glutathione (R00527, EC 3.1.2.12). Catalysed by S-formylglutathione hydrolase: EP01_14625.
Dopamine <=> 3,4-Dihydroxyphenylacetaldehyde. Dopamine + H2O + Oxygen <=> 3,4-Dihydroxyphenylacetaldehyde + Ammonia + Hydrogen peroxide (R04300, EC 1.4.3.4). Catalysed by monoamine oxidase: EP01_08845.
3-Methoxytyramine <=> 3-Methoxy-4-hydroxyphenylacetaldehyde. 3-Methoxytyramine + H2O + Oxygen <=> 3-Methoxy-4-hydroxyphenylacetaldehyde + Hydrogen peroxide + Ammonia (R04890, EC 1.4.3.4). Catalysed by monoamine oxidase: EP01_08845.
Propanoate <=> Propanoyl-CoA. ATP + Propanoate + CoA <=> AMP + Diphosphate + Propanoyl-CoA (R00925, EC 6.2.1.1). Catalysed by acetyl-CoA synthetase: EP01_14410, EP01_16445.
D-Tagatose 6-phosphate <=> D-Tagatose 1,6-bisphosphate. D-Tagatose 6-phosphate + ATP <=> D-Tagatose 1,6-bisphosphate + ADP (R03236, EC 2.7.1.11). Catalysed by 6-phosphofructokinase 1: EP01_02115.
D-Tagatose 6-phosphate <=> D-Tagatose 1,6-bisphosphate. CTP + D-Tagatose 6-phosphate <=> CDP + D-Tagatose 1,6-bisphosphate (R03237, EC 2.7.1.11). Catalysed by 6-phosphofructokinase 1: EP01_02115.
D-Tagatose 6-phosphate <=> D-Tagatose 1,6-bisphosphate. UTP + D-Tagatose 6-phosphate <=> UDP + D-Tagatose 1,6-bisphosphate (R03238, EC 2.7.1.11). Catalysed by 6-phosphofructokinase 1: EP01_02115.
D-Tagatose 6-phosphate <=> D-Tagatose 1,6-bisphosphate. ITP + D-Tagatose 6-phosphate <=> IDP + D-Tagatose 1,6-bisphosphate (R03239, EC 2.7.1.11). Catalysed by 6-phosphofructokinase 1: EP01_02115.
myo-Inositol 4-phosphate <=> myo-Inositol. myo-Inositol 4-phosphate + H2O <=> myo-Inositol + Orthophosphate (R01186, EC 3.1.3.25). Catalysed by myo-inositol-1(or 4)-monophosphatase: EP01_01900.
4-Aminobutyraldehyde <=> 4-Aminobutanoate. 4-Aminobutyraldehyde + NADP+ + H2O <=> 4-Aminobutanoate + NADPH + H+ (R01986, EC 1.2.1.3). Catalysed by aldehyde dehydrogenase (NAD+): EP01_07610.
4-Aminobutyraldehyde <=> 4-Aminobutanoate. 4-Aminobutyraldehyde + NAD+ + H2O <=> 4-Aminobutanoate + NADH + H+ (R02549, EC 1.2.1.3). Catalysed by aldehyde dehydrogenase (NAD+): EP01_07610.
L-Noradrenaline <=> 3,4-Dihydroxymandelaldehyde. L-Noradrenaline + H2O + Oxygen <=> 3,4-Dihydroxymandelaldehyde + Ammonia + Hydrogen peroxide (R02532, EC 1.4.3.4). Catalysed by monoamine oxidase: EP01_08845.
3,4-Dihydroxymandelaldehyde <=> L-Adrenaline. L-Adrenaline + H2O + Oxygen <=> 3,4-Dihydroxymandelaldehyde + Methylamine + Hydrogen peroxide (R02919, EC 1.4.3.4). Catalysed by monoamine oxidase: EP01_08845.
L-Metanephrine <=> 3-Methoxy-4-hydroxyphenylglycolaldehyde. L-Metanephrine + H2O + Oxygen <=> 3-Methoxy-4-hydroxyphenylglycolaldehyde + Hydrogen peroxide + Methylamine (R04894, EC 1.4.3.4). Catalysed by monoamine oxidase: EP01_08845.
3,4-Dihydroxymandelaldehyde <=> 3,4-Dihydroxyphenylethyleneglycol. 3,4-Dihydroxyphenylethyleneglycol + NAD+ <=> 3,4-Dihydroxymandelaldehyde + NADH + H+ (R04880, EC 1.1.1.1). Catalysed by S-(hydroxymethyl)glutathione dehydrogenase / alcohol dehydrogenase: EP01_14620; alcohol dehydrogenase, propanol-preferring: EP01_10195.
L-Normetanephrine <=> 3-Methoxy-4-hydroxyphenylglycolaldehyde. L-Normetanephrine + H2O + Oxygen <=> 3-Methoxy-4-hydroxyphenylglycolaldehyde + Ammonia + Hydrogen peroxide (R04893, EC 1.4.3.4). Catalysed by monoamine oxidase: EP01_08845.
N-Methylhydantoin <=> N-Carbamoylsarcosine. ATP + N-Methylhydantoin + 2 H2O <=> ADP + Orthophosphate + N-Carbamoylsarcosine (R03187, EC 3.5.2.14). Catalysed by N-methylhydantoinase A: EP01_15370; N-methylhydantoinase B: EP01_15365.
L-Glutamate 5-semialdehyde <=> L-Glutamate. L-Glutamate 5-semialdehyde + NAD+ + H2O <=> L-Glutamate + NADH + H+ (R00245, EC 1.2.1.88). Catalysed by RHH-type transcriptional regulator, proline utilization regulon repressor / proline dehydrogenase / delta 1-pyrroline-5-carboxylate dehydrogenase: EP01_16200.
sn-Glycerol 3-phosphate <=> Glycerol. ATP + Glycerol <=> ADP + sn-Glycerol 3-phosphate (R00847, EC 2.7.1.30). Catalysed by glycerol kinase: EP01_09745.
sn-Glycerol 3-phosphate <=> Glycerone phosphate. sn-Glycerol 3-phosphate + FAD <=> Glycerone phosphate + FADH2 (R00848, EC 1.1.5.3). Catalysed by glycerol-3-phosphate dehydrogenase: EP01_13000.
1,2-Diacyl-sn-glycerol <=> 1,2-Diacyl-3-alpha-D-glucosyl-sn-glycerol. UDP-glucose + 1,2-Diacyl-sn-glycerol <=> UDP + 1,2-Diacyl-3-alpha-D-glucosyl-sn-glycerol (R10850, EC 2.4.1.337). Catalysed by 1,2-diacylglycerol 3-alpha-glucosyltransferase: EP01_17830.
CDP-diacylglycerol <=> Phosphatidylglycerophosphate. CDP-diacylglycerol + sn-Glycerol 3-phosphate <=> CMP + Phosphatidylglycerophosphate (R01801, EC 2.7.8.5). Catalysed by CDP-diacylglycerol---glycerol-3-phosphate 3-phosphatidyltransferase: EP01_05635.
Phosphatidylglycerophosphate <=> Phosphatidylglycerol. Phosphatidylglycerophosphate + H2O <=> Phosphatidylglycerol + Orthophosphate (R02029, EC 3.1.3.27). Catalysed by phosphatidylglycerophosphatase A: EP01_14435.
Cardiolipin <=> Phosphatidylglycerol. 2 Phosphatidylglycerol <=> Cardiolipin + Glycerol (R07390, EC 2.7.8.-). Catalysed by cardiolipin synthase A/B: EP01_03805, EP01_08195.
Cardiolipin <=> Phosphatidylglycerol. Phosphatidylglycerol + Phosphatidylethanolamine <=> Cardiolipin + Ethanolamine (R11062, EC 2.7.8.-). Catalysed by cardiolipin synthase C: EP01_14145.
D-Glucose 6-phosphate <=> D-Glucose. ATP + D-Glucose <=> ADP + D-Glucose 6-phosphate (R00299, EC 2.7.1.2). Catalysed by glucokinase: EP01_16085.
D-Glucose 6-phosphate <=> D-Fructose 6-phosphate (R00771, EC 5.3.1.9). Catalysed by glucose-6-phosphate isomerase: EP01_17965.
Glutathione <=> Cys-Gly. Glutathione + H2O <=> Cys-Gly + L-Glutamate (R00494, EC 3.4.19.13). Catalysed by gamma-glutamyltranspeptidase / glutathione hydrolase: EP01_02555.
Cys-Gly <=> Glycine + L-Cysteine. Cys-Gly + H2O <=> L-Cysteine + Glycine (R00899, EC 3.4.11.1, 3.4.11.2). Catalysed by leucyl aminopeptidase: EP01_08910, EP01_11245; aminopeptidase N: EP01_08755.
Glutathione <=> (5-L-Glutamyl)-L-amino acid. Glutathione + L-Amino acid <=> Cys-Gly + (5-L-Glutamyl)-L-amino acid (R01262, EC 2.3.2.2). Catalysed by gamma-glutamyltranspeptidase / glutathione hydrolase: EP01_02555.
Glutathione <=> R-S-Glutathione. RX + Glutathione <=> Halide + R-S-Glutathione (R03522, EC 2.5.1.18). Catalysed by glutathione S-transferase: EP01_01450, EP01_03125.
R-S-Glutathione <=> R-S-Cysteinylglycine. R-S-Glutathione + H2O <=> R-S-Cysteinylglycine + L-Glutamate (R03916, EC 2.3.2.2). Catalysed by gamma-glutamyltranspeptidase / glutathione hydrolase: EP01_02555.
R-S-Cysteinylglycine <=> S-Substituted L-cysteine. R-S-Cysteinylglycine + H2O <=> S-Substituted L-cysteine + Glycine (R04951, EC 3.4.11.1, 3.4.11.2). Catalysed by leucyl aminopeptidase: EP01_08910, EP01_11245; aminopeptidase N: EP01_08755.
Glutathione disulfide <=> Glutathione. Hydrogen peroxide + 2 Glutathione <=> Glutathione disulfide + 2 H2O (R00274, EC 1.11.1.9). Catalysed by glutathione peroxidase: EP01_05780, EP01_13575, EP01_14480.
Nitroalkane <=> Nitrite. Ethylnitronate + Oxygen + Reduced FMN <=> Acetaldehyde + Nitrite + FMN + H2O (R00025, EC 1.13.12.16). Catalysed by nitronate monooxygenase: EP01_07075, EP01_17195.
Peptide <=> L-Proline. Peptide + H2O <=> L-Proline + Peptide (R00135, EC 3.4.11.5). Catalysed by proline iminopeptidase: EP01_02565, EP01_03195.
L-Asparagine <=> L-Aspartate. L-Asparagine + H2O <=> L-Aspartate + Ammonia (R00485, EC 3.5.1.1). Catalysed by L-asparaginase: EP01_03320.
ITP <=> IMP. ITP + H2O <=> IMP + Diphosphate (R00720, EC 3.6.1.66). Catalysed by XTP/dITP diphosphohydrolase: EP01_09670; nucleoside triphosphate diphosphatase: EP01_03665.
ITP <=> IDP. ATP + IDP <=> ADP + ITP (R00722, EC 2.7.4.6). Catalysed by nucleoside-diphosphate kinase: EP01_11635.
Ethanol <=> Acetaldehyde. Ethanol + NADP+ <=> Acetaldehyde + NADPH + H+ (R00746, EC 1.1.1.2). Catalysed by alcohol dehydrogenase (NADP+): EP01_14630.
Ethanol <=> Acetaldehyde. Ethanol + NAD+ <=> Acetaldehyde + NADH + H+ (R00754, EC 1.1.1.1). Catalysed by S-(hydroxymethyl)glutathione dehydrogenase / alcohol dehydrogenase: EP01_14620; alcohol dehydrogenase, propanol-preferring: EP01_10195.
Dolichyl phosphate D-mannose <=> GDP-mannose + Dolichyl phosphate. GDP-mannose + Dolichyl phosphate <=> GDP + Dolichyl phosphate D-mannose (R01009, EC 2.4.1.83). Catalysed by dolichol-phosphate mannosyltransferase: EP01_04030.
ADP-ribose <=> D-Ribose 5-phosphate. ADP-ribose + H2O <=> AMP + D-Ribose 5-phosphate (R01054, EC 3.6.1.13, 3.6.1.-). Catalysed by ADP-ribose diphosphatase: EP01_01190.
Cob(I)alamin <=> Cobamide coenzyme. ATP + Cob(I)alamin <=> Triphosphate + Cobamide coenzyme (R01492, EC 2.5.1.17). Catalysed by cob(I)alamin adenosyltransferase: EP01_04225.
Deoxycytidine <=> dCMP. dCMP + H2O <=> Deoxycytidine + Orthophosphate (R01664, EC 3.1.3.89). Catalysed by 5'-nucleotidase: EP01_10005.
Pyridoxal <=> Pyridoxamine. Pyridoxamine + H2O + Oxygen <=> Pyridoxal + Ammonia + Hydrogen peroxide (R01710, EC 1.4.3.5). Catalysed by pyridoxamine 5'-phosphate oxidase: EP01_08970.
Pyridoxal <=> Pyridoxine. Pyridoxine + Oxygen <=> Pyridoxal + Hydrogen peroxide (R01711, EC 1.4.3.5). Catalysed by pyridoxamine 5'-phosphate oxidase: EP01_08970.
(R)-S-Lactoylglutathione <=> (R)-Lactate. (R)-S-Lactoylglutathione + H2O <=> Glutathione + (R)-Lactate (R01736, EC 3.1.2.6). Catalysed by hydroxyacylglutathione hydrolase: EP01_07295.
Imidazole-4-acetaldehyde <=> Imidazole-4-acetate. Imidazole-4-acetaldehyde + NAD+ + H2O <=> Imidazole-4-acetate + NADH + H+ (R04065, EC 1.2.1.3). Catalysed by aldehyde dehydrogenase (NAD+): EP01_07610.
N-Methylhistamine <=> Methylimidazole acetaldehyde. N-Methylhistamine + H2O + Oxygen <=> Methylimidazole acetaldehyde + Ammonia + Hydrogen peroxide (R04674, EC 1.4.3.4). Catalysed by monoamine oxidase: EP01_08845.
Nicotinamide-beta-riboside <=> Nicotinamide. Nicotinamide-beta-riboside + Orthophosphate <=> Nicotinamide + alpha-D-Ribose 1-phosphate (R02294, EC 2.4.2.1). Catalysed by purine-nucleoside phosphorylase: EP01_11775.
Nicotinamide D-ribonucleotide <=> NAD+. NAD+ + H2O <=> AMP + Nicotinamide D-ribonucleotide (R00103, EC 3.6.1.9). Catalysed by nucleoside triphosphate diphosphatase: EP01_03665.
Nicotinamide D-ribonucleotide <=> NAD+. ATP + Nicotinamide D-ribonucleotide <=> Diphosphate + NAD+ (R00137, EC 2.7.7.18). Catalysed by nicotinate-nucleotide adenylyltransferase: EP01_11725.
Nicotinamide D-ribonucleotide <=> Nicotinate D-ribonucleotide. Nicotinamide D-ribonucleotide + H2O <=> Nicotinate D-ribonucleotide + Ammonia (R02322, EC 3.5.1.42). Catalysed by nicotinamide-nucleotide amidase: EP01_14440.
Deoxycytidine <=> Deoxyuridine. Deoxycytidine + H2O <=> Deoxyuridine + Ammonia (R02485, EC 3.5.4.5). Catalysed by cytidine deaminase: EP01_08445.
Deoxyuridine <=> dUMP. ATP + Deoxyuridine <=> ADP + dUMP (R02099, EC 2.7.1.21). Catalysed by thymidine kinase: EP01_02300.
Deoxyuridine <=> dUMP. dUMP + H2O <=> Deoxyuridine + Orthophosphate (R02102, EC 3.1.3.89). Catalysed by 5'-nucleotidase: EP01_10005.
Deoxyuridine <=> Uracil. Deoxyuridine + Orthophosphate <=> Uracil + 2-Deoxy-D-ribose 1-phosphate (R02484, EC 2.4.2.2, 2.4.2.1). Catalysed by pyrimidine-nucleoside phosphorylase: EP01_11770; purine-nucleoside phosphorylase: EP01_11775.
(R)-S-Lactoylglutathione <=> Methylglyoxal. (R)-S-Lactoylglutathione <=> Glutathione + Methylglyoxal (R02530, EC 4.4.1.5). Catalysed by lactoylglutathione lyase: EP01_08750, EP01_10360.
beta-D-Fructose 6-phosphate <=> alpha-D-Glucose 6-phosphate. alpha-D-Glucose 6-phosphate <=> beta-D-Fructose 6-phosphate (R02740, EC 5.3.1.9). Catalysed by glucose-6-phosphate isomerase: EP01_17965.
2-Deoxy-D-ribose 5-phosphate <=> D-Glyceraldehyde 3-phosphate. 2-Deoxy-D-ribose 5-phosphate <=> D-Glyceraldehyde 3-phosphate + Acetaldehyde (R01066, EC 4.1.2.4). Catalysed by deoxyribose-phosphate aldolase: EP01_11765.
3-Oxoacyl-[acyl-carrier protein] <=> (3R)-3-Hydroxyacyl-[acyl-carrier protein]. (3R)-3-Hydroxyacyl-[acyl-carrier protein] + NADP+ <=> 3-Oxoacyl-[acyl-carrier protein] + NADPH + H+ (R02767, EC 1.1.1.100). Catalysed by 3-oxoacyl-[acyl-carrier protein] reductase: EP01_06090, EP01_13345, EP01_14420.
UDP-N-acetylmuramoyl-L-alanine <=> UDP-N-acetylmuramoyl-L-alanyl-D-glutamate. ATP + UDP-N-acetylmuramoyl-L-alanine + D-Glutamate <=> ADP + Orthophosphate + UDP-N-acetylmuramoyl-L-alanyl-D-glutamate (R02783, EC 6.3.2.9). Catalysed by UDP-N-acetylmuramoylalanine--D-glutamate ligase: EP01_01295, EP01_12285.
UDP-N-acetylmuramoyl-L-alanyl-gamma-D-glutamyl-L-lysine <=> UDPMurNAc(oyl-L-Ala-D-gamma-Glu-L-Lys-D-Ala-D-Ala). ATP + UDP-N-acetylmuramoyl-L-alanyl-gamma-D-glutamyl-L-lysine + D-Alanyl-D-alanine <=> ADP + Orthophosphate + UDPMurNAc(oyl-L-Ala-D-gamma-Glu-L-Lys-D-Ala-D-Ala) (R04573, EC 6.3.2.10). Catalysed by UDP-N-acetylmuramoyl-tripeptide--D-alanyl-D-alanine ligase: EP01_01310.
UDPMurNAc(oyl-L-Ala-D-gamma-Glu-L-Lys-D-Ala-D-Ala) <=> MurAc(oyl-L-Ala-D-gamma-Glu-L-Lys-D-Ala-D-Ala)-diphospho-undecaprenol. UDPMurNAc(oyl-L-Ala-D-gamma-Glu-L-Lys-D-Ala-D-Ala) + di-trans,poly-cis-Undecaprenyl phosphate <=> UMP + MurAc(oyl-L-Ala-D-gamma-Glu-L-Lys-D-Ala-D-Ala)-diphospho-undecaprenol (R05629, EC 2.7.8.13). Catalysed by phospho-N-acetylmuramoyl-pentapeptide-transferase: mraY.
MurAc(oyl-L-Ala-D-gamma-Glu-L-Lys-D-Ala-D-Ala)-diphospho-undecaprenol <=> Undecaprenyl-diphospho-N-acetylmuramoyl-(N-acetylglucosamine)-L-alanyl-gamma-D-glutamyl-L-lysyl-D-alanyl-D-alanine. MurAc(oyl-L-Ala-D-gamma-Glu-L-Lys-D-Ala-D-Ala)-diphospho-undecaprenol + UDP-N-acetyl-alpha-D-glucosamine <=> Undecaprenyl-diphospho-N-acetylmuramoyl-(N-acetylglucosamine)-L-alanyl-gamma-D-glutamyl-L-lysyl-D-alanyl-D-alanine + UDP (R05662, EC 2.4.1.227). Catalysed by UDP-N-acetylglucosamine--N-acetylmuramyl-(pentapeptide) pyrophosphoryl-undecaprenol N-acetylglucosamine transferase: EP01_01280.
XTP <=> Xanthosine 5'-phosphate. XTP + H2O <=> Xanthosine 5'-phosphate + Diphosphate (R02720, EC 3.6.1.66). Catalysed by XTP/dITP diphosphohydrolase: EP01_09670.
5-Hydroxyindoleacetaldehyde <=> Serotonin. Serotonin + H2O + Oxygen <=> 5-Hydroxyindoleacetaldehyde + Ammonia + Hydrogen peroxide (R02908, EC 1.4.3.4). Catalysed by monoamine oxidase: EP01_08845.
Pantetheine <=> Pantetheine 4'-phosphate. ATP + Pantetheine <=> ADP + Pantetheine 4'-phosphate (R02971, EC 2.7.1.33). Catalysed by type III pantothenate kinase: EP01_03000.
UDP-N-acetylmuramoyl-L-alanine <=> UDP-N-acetylmuramate. ATP + UDP-N-acetylmuramate + L-Alanine <=> ADP + Orthophosphate + UDP-N-acetylmuramoyl-L-alanine (R03193, EC 6.3.2.8). Catalysed by UDP-N-acetylmuramate--alanine ligase: EP01_01275.
4-Trimethylammoniobutanal <=> 4-Trimethylammoniobutanoate. 4-Trimethylammoniobutanal + NAD+ + H2O <=> 4-Trimethylammoniobutanoate + NADH + H+ (R03283, EC 1.2.1.3). Catalysed by aldehyde dehydrogenase (NAD+): EP01_07610.
Carbamate <=> Carbamoyl phosphate. ATP + Carbamate <=> ADP + Carbamoyl phosphate (R01395, EC 6.3.5.5). Catalysed by carbamoyl-phosphate synthase large subunit: carB; carbamoyl-phosphate synthase small subunit: EP01_18510.
D-Allose 6-phosphate <=> D-Allulose 6-phosphate (R09030, EC 5.3.1.6). Catalysed by ribose 5-phosphate isomerase B: EP01_06075.
L-Selenocysteine <=> L-Alanine + Hydrogen selenide. L-Selenocysteine + Reduced acceptor <=> Hydrogen selenide + L-Alanine + Acceptor (R03599, EC 4.4.1.16). Catalysed by cysteine desulfurase / selenocysteine lyase: EP01_12920.
Hydrogen selenide <=> Selenophosphoric acid. ATP + Hydrogen selenide + H2O <=> AMP + Selenophosphoric acid + Orthophosphate (R03595, EC 2.7.9.3). Catalysed by selenide, water dikinase: EP01_08985.
Glutaminyl-tRNA <=> L-Glutamine. ATP + L-Glutamine + tRNA(Gln) <=> AMP + Diphosphate + Glutaminyl-tRNA (R03652, EC 6.1.1.18). Catalysed by glutaminyl-tRNA synthetase: EP01_16780.
Aminoacetone <=> Methylglyoxal. Aminoacetone + H2O + Oxygen <=> Methylglyoxal + Ammonia + Hydrogen peroxide (R02529, EC 1.4.3.4). Catalysed by monoamine oxidase: EP01_08845.
Phylloquinone <=> Phylloquinol. Phylloquinone + NADH + H+ <=> Phylloquinol + NAD+ (R03816, EC 1.6.5.2). Catalysed by NAD(P)H dehydrogenase (quinone): EP01_11050; NAD(P)H dehydrogenase (quinone): EP01_10625.
Glutaminyl-tRNA <=> L-Glutamyl-tRNA(Gln). Glutaminyl-tRNA + L-Glutamate + Orthophosphate + ADP <=> L-Glutamyl-tRNA(Gln) + L-Glutamine + ATP + H2O (R03905, EC 6.3.5.7). Catalysed by aspartyl-tRNA(Asn)/glutamyl-tRNA(Gln) amidotransferase subunit A: gatA (EP01_12315); aspartyl-tRNA(Asn)/glutamyl-tRNA(Gln) amidotransferase subunit B: EP01_12320; aspartyl-tRNA(Asn)/glutamyl-tRNA(Gln) amidotransferase subunit C: EP01_12310.
L-Glutamyl-tRNA(Gln) <=> L-Glutamate. ATP + L-Glutamate + tRNA(Gln) <=> AMP + Diphosphate + L-Glutamyl-tRNA(Gln) (R03651, EC 6.1.1.24). Catalysed by nondiscriminating glutamyl-tRNA synthetase: EP01_07860.
3-Hydroxyisovaleryl-CoA <=> 3-Methylcrotonyl-CoA. 3-Hydroxyisovaleryl-CoA <=> 3-Methylcrotonyl-CoA + H2O (R04137, EC 4.2.1.17). Catalysed by 3-hydroxyacyl-CoA dehydrogenase / enoyl-CoA hydratase / 3-hydroxybutyryl-CoA epimerase: EP01_05280.
(2S,3S)-3-Hydroxy-2-methylbutanoyl-CoA <=> 2-Methylacetoacetyl-CoA. (2S,3S)-3-Hydroxy-2-methylbutanoyl-CoA + NAD+ <=> 2-Methylacetoacetyl-CoA + NADH + H+ (R04203, EC 1.1.1.35). Catalysed by 3-hydroxyacyl-CoA dehydrogenase / enoyl-CoA hydratase / 3-hydroxybutyryl-CoA epimerase: EP01_05280.
(2S,3S)-3-Hydroxy-2-methylbutanoyl-CoA <=> 2-Methylbut-2-enoyl-CoA. (2S,3S)-3-Hydroxy-2-methylbutanoyl-CoA <=> 2-Methylbut-2-enoyl-CoA + H2O (R04204, EC 4.2.1.17). Catalysed by 3-hydroxyacyl-CoA dehydrogenase / enoyl-CoA hydratase / 3-hydroxybutyryl-CoA epimerase: EP01_05280.
5-Hydroxyindoleacetaldehyde <=> 5-Hydroxyindoleacetate. 5-Hydroxyindoleacetaldehyde + NAD+ + H2O <=> 5-Hydroxyindoleacetate + H+ + NADH (R04903, EC 1.2.1.3). Catalysed by aldehyde dehydrogenase (NAD+): EP01_07610.
5-Hydroxykynurenamine <=> 4,6-Dihydroxyquinoline. 5-Hydroxykynurenamine + H2O + Oxygen <=> 4,6-Dihydroxyquinoline + Ammonia + Hydrogen peroxide + H2O (R04908, EC 1.4.3.4). Catalysed by monoamine oxidase: EP01_08845.
Se-Methyl-L-selenocysteine <=> Methaneselenol. Se-Methyl-L-selenocysteine + H2O <=> Pyruvate + Ammonia + Methaneselenol (R09366, EC 4.4.1.1). Catalysed by cystathionine gamma-lyase: EP01_11480.
L-Selenomethionine <=> Methaneselenol. L-Selenomethionine + H2O <=> Methaneselenol + Ammonia + 2-Oxobutanoate (R04770, EC 4.4.1.1, 4.4.1.11). Catalysed by cystathionine gamma-lyase: EP01_11480; methionine-gamma-lyase: EP01_16855.
L-Selenomethionine <=> Selenomethionyl-tRNA(Met). ATP + L-Selenomethionine + tRNA(Met) <=> AMP + Diphosphate + Selenomethionyl-tRNA(Met) (R04773, EC 6.1.1.10). Catalysed by methionyl-tRNA synthetase: metG (EP01_04775).
trans-3-Chloroacrylic acid <=> trans-3-Chloroallyl aldehyde. trans-3-Chloroallyl aldehyde + H2O <=> trans-3-Chloroacrylic acid + 2 H+ (R05237, EC 1.2.1.3). Catalysed by aldehyde dehydrogenase (NAD+): EP01_07610.
trans-3-Chloroallyl aldehyde <=> trans-3-Chloro-2-propene-1-ol. trans-3-Chloro-2-propene-1-ol + NAD+ <=> trans-3-Chloroallyl aldehyde + NADH + H+ (R05233, EC 1.1.1.1). Catalysed by S-(hydroxymethyl)glutathione dehydrogenase / alcohol dehydrogenase: EP01_14620; alcohol dehydrogenase, propanol-preferring: EP01_10195.
cis-3-Chloroacrylic acid <=> cis-3-Chloroallyl aldehyde. cis-3-Chloroallyl aldehyde + H2O <=> cis-3-Chloroacrylic acid + 2 H+ (R05238, EC 1.2.1.3). Catalysed by aldehyde dehydrogenase (NAD+): EP01_07610.
cis-3-Chloroallyl aldehyde <=> cis-3-Chloro-2-propene-1-ol. cis-3-Chloro-2-propene-1-ol + NAD+ <=> cis-3-Chloroallyl aldehyde + NADH + H+ (R05234, EC 1.1.1.1). Catalysed by S-(hydroxymethyl)glutathione dehydrogenase / alcohol dehydrogenase: EP01_14620; alcohol dehydrogenase, propanol-preferring: EP01_10195.
Chloroacetic acid <=> Chloroacetaldehyde. Chloroacetaldehyde + NAD+ + H2O <=> Chloroacetic acid + NADH + H+ (R05286, EC 1.2.1.3). Catalysed by aldehyde dehydrogenase (NAD+): EP01_07610.
Chloroacetic acid <=> Glycolate. Chloroacetic acid + H2O <=> Glycolate + Hydrochloric acid (R05287, EC 3.8.1.2). Catalysed by 2-haloacid dehalogenase: EP01_06220.
L-Allothreonine <=> Glycine. L-Allothreonine <=> Glycine + Acetaldehyde (R06171, EC 4.1.2.48). Catalysed by threonine aldolase: EP01_05165.
(R)-Lipoate <=> Lipoyl-AMP. ATP + (R)-Lipoate <=> Diphosphate + Lipoyl-AMP (R07770, EC 6.3.1.20). Catalysed by lipoate---protein ligase: lplA.
L-Allothreonine <=> L-2-Amino-3-oxobutanoic acid. L-Allothreonine + NADP+ <=> L-2-Amino-3-oxobutanoic acid + NADPH + H+ (R10851, EC 1.1.1.381). Catalysed by 3-hydroxy acid dehydrogenase / malonic semialdehyde reductase: EP01_16495.
(S)-2-Aminobutanoate <=> 2-Oxobutanoate. (S)-2-Aminobutanoate + 2-Oxoglutarate <=> 2-Oxobutanoate + L-Glutamate (R10991, EC 2.6.1.42). Catalysed by branched-chain amino acid aminotransferase: EP01_15690.
(S)-2-Aminobutanoate <=> gamma-L-Glutamyl-L-2-aminobutyrate. ATP + L-Glutamate + (S)-2-Aminobutanoate <=> ADP + Orthophosphate + gamma-L-Glutamyl-L-2-aminobutyrate (R10993, EC 6.3.2.2). Catalysed by glutamate---cysteine ligase: EP01_11275.
(R)-Lipoate <=> Enzyme N6-(lipoyl)lysine. ATP + (R)-Lipoate + [Lipoyl-carrier protein]-L-lysine <=> Protein N6-(lipoyl)lysine + AMP + Diphosphate (R11143, EC 6.3.1.20). Catalysed by lipoate---protein ligase: lplA.
H. pylori KDO2-lipid IVA <=> Stearoyl-KDO2-lipid IVA. Octadecanoyl-[acyl-carrier protein] + H. pylori KDO2-lipid IVA <=> Stearoyl-KDO2-lipid IVA + Acyl-carrier protein (R12193, EC 2.3.1.-). Catalysed by Kdo2-lipid IVA lauroyltransferase/acyltransferase: EP01_03725.
(R)-Lipoate <=> Lipoylprotein. ATP + (R)-Lipoate + Glycine cleavage system H <=> Lipoylprotein + AMP + Diphosphate (R12433, EC 6.3.1.20). Catalysed by lipoate---protein ligase: lplA.
Dihydrolipoate <=> Dihydrolipoyl-AMP. ATP + Dihydrolipoate <=> Dihydrolipoyl-AMP + Diphosphate (R12434). Catalysed by lipoate---protein ligase: lplA.
Acyl-[acyl-carrier protein] + Malonyl-[acyl-carrier protein] <=> 3-Oxoacyl-[acyl-carrier protein] + CO2 + Acyl-carrier protein (R02768, EC 2.3.1.179). Catalysed by 3-oxoacyl-[acyl-carrier-protein] synthase II: EP01_06080.

Other genes on the map
EP01_09185: cytochrome-c oxidase subunit FixP [K00406]
EP01_00655: acyl-CoA desaturase [K00507; EC 1.14.19.1]
EP01_12085: ATP synthase subunit A [K02108]
EP01_11985: ATP synthase subunit B [K02109]
EP01_11990: ATP synthase subunit B [K02109]
EP01_12090: ATP synthase subunit C [K02110]
EP01_11975: ATP F0F1 synthase subunit alpha [K02111; EC 7.1.2.2, 7.2.2.1]
EP01_11965: ATP F0F1 synthase subunit beta [K02112; EC 7.1.2.2, 7.2.2.1]
EP01_11980: ATP synthase subunit delta [K02113]
EP01_11960: ATP synthase subunit epsilon [K02114]
EP01_11970: ATP synthase subunit gamma [K02115]
EP01_13375: cytochrome C oxidase subunit I [K02274; EC 7.1.1.9]
EP01_13370: cytochrome C oxidase subunit II [K02275; EC 7.1.1.9]
EP01_13380: cytochrome C oxidase subunit III [K02276; EC 7.1.1.9]
EP01_13385: hypothetical protein [K02277; EC 7.1.1.9]
EP01_03745: ADP-heptose--LPS heptosyltransferase [K02843; EC 2.4.99.24]
EP01_01350: cell division protein [K03587; EC 3.4.16.4]
EP01_10355: peptidoglycan transglycosylase [K03814; EC 2.4.99.28]
EP01_12705: penicillin-binding protein [K03814; EC 2.4.99.28]
EP01_13630: pyridine nucleotide-disulfide oxidoreductase [K03885; EC 1.6.5.9]
EP01_02795: penicillin-binding protein [K05364]
EP01_01965: penicillin-binding protein 1B [K05365; EC 2.4.99.28, 3.4.16.4]
EP01_12795: penicillin-binding protein 1A [K05366; EC 2.4.99.28, 3.4.16.4]
EP01_13430: penicillin-binding protein [K05367; EC 2.4.99.28]
EP01_08485: penicillin-binding protein [K05515; EC 3.4.16.4]
EP01_06240: hypothetical protein [K07258; EC 3.4.16.4]
EP01_01480: D-alanyl-D-alanine carboxypeptidase [K07259; EC 3.4.16.4, 3.4.21.-]
EP01_09175: bifunctional cbb3-type cytochrome c oxidase subunit I/II [K15862; EC 7.1.1.9]
EP01_17280: hypothetical protein [K16937; EC 1.8.5.2]

Modules complete in this genome
Cysteine biosynthesis, serine => cysteine (M00021)
C10-C20 isoprenoid biosynthesis, bacteria (M00364)
Adenine ribonucleotide biosynthesis, IMP => ADP,ATP (M00049)
Guanine ribonucleotide biosynthesis, IMP => GDP,GTP (M00050)
Pyrimidine ribonucleotide biosynthesis, UMP => UDP/UTP,CDP/CTP (M00052)
Deoxyribonucleotide biosynthesis, ADP/GDP/CDP/UDP => dATP/dGTP/dCTP/dUTP (M00053)
beta-Oxidation, acyl-CoA synthesis (M00086)
CMP-KDO biosynthesis, ribulose-5P => CMP-KDO (M00063)
Cysteine biosynthesis, homocysteine + serine => cysteine (M00338)
Histidine degradation, histidine => N-formiminoglutamate => glutamate (M00045)
NADH:quinone oxidoreductase, prokaryotes (M00144)
Citrate cycle, first carbon oxidation, oxaloacetate => 2-oxoglutarate (M00010)
Citrate cycle, second carbon oxidation, 2-oxoglutarate => oxaloacetate (M00011)
Glycolysis, core module involving three-carbon compounds (M00002)
PRPP biosynthesis, ribose-5P => PRPP (M00005)
Glycolysis (Embden-Meyerhof pathway), glucose => pyruvate (M00001)
NAD biosynthesis, aspartate => quinolinate => NAD (M00115)
Pentose phosphate pathway, non-oxidative phase, fructose-6P => ribose-5P (M00007)
Citrate cycle (TCA cycle, Krebs cycle) (M00009)
Coenzyme A biosynthesis, pantothenate => CoA (M00120)
Lycopene biosynthesis, geranylgeranyl-PP => lycopene (M00097)
Cytochrome c oxidase, prokaryotes (M00155)
UDP-Glc biosynthesis, Glc => UDP-Glc (M00549)
Glycine cleavage system (M00621)
F-type ATPase, prokaryotes and chloroplasts (M00157)
CAM (Crassulacean acid metabolism), dark (M00168)
Pyruvate oxidation, pyruvate => acetyl-CoA (M00307)
beta-Oxidation (M00087)
Phosphatidylethanolamine (PE) biosynthesis, PA => PS => PE (M00093)
CAM (Crassulacean acid metabolism), light (M00169)
Pyrimidine deoxyribonucleotide biosynthesis, UDP => dTTP (M00938)
Proline degradation, proline => glutamate (M00970)
UDP-GlcNAc biosynthesis, prokaryotes, Fru-6P => UDP-GlcNAc (M00909)
Aerobactin biosynthesis, lysine => aerobactin (M00918)
UDP-MurNAc biosynthesis, Fru-6P => UDP-MurNAc (M00995)
PreQ1 biosynthesis, GTP => 7-Aminomethyl-7-deazaguanine (M00988)
Methylcitrate cycle (M00982)
GDP-Man biosynthesis, Fru-6P => GDP-Man (M01000)

Related pathways
Glycolysis / Gluconeogenesis; Citrate cycle (TCA cycle); Pentose phosphate pathway; Pentose and glucuronate interconversions; Fructose and mannose metabolism; Galactose metabolism; Fatty acid biosynthesis; Fatty acid degradation; Steroid biosynthesis; Ubiquinone and other terpenoid-quinone biosynthesis; Oxidative phosphorylation; Arginine biosynthesis; Purine metabolism; Pyrimidine metabolism; Alanine, aspartate and glutamate metabolism; Glycine, serine and threonine metabolism; Monobactam biosynthesis; Cysteine and methionine metabolism; Valine, leucine and isoleucine degradation; Valine, leucine and isoleucine biosynthesis; Lysine biosynthesis; Lysine degradation; Arginine and proline metabolism; Histidine metabolism; Tyrosine metabolism; Phenylalanine metabolism; Benzoate degradation; Tryptophan metabolism; Phenylalanine, tyrosine and tryptophan biosynthesis; Novobiocin biosynthesis; beta-Alanine metabolism; Taurine and hypotaurine metabolism; Selenocompound metabolism; Cyanoamino acid metabolism; D-Amino acid metabolism; Glutathione metabolism; Starch and sucrose metabolism; Amino sugar and nucleotide sugar metabolism; Streptomycin biosynthesis; Polyketide sugar unit biosynthesis; Acarbose and validamycin biosynthesis; Lipopolysaccharide biosynthesis; O-Antigen nucleotide sugar biosynthesis; Exopolysaccharide biosynthesis; Peptidoglycan biosynthesis; Teichoic acid biosynthesis; Glycerolipid metabolism; Inositol phosphate metabolism; Glycerophospholipid metabolism; alpha-Linolenic acid metabolism; Pyruvate metabolism; Chloroalkane and chloroalkene degradation; Naphthalene degradation; Glyoxylate and dicarboxylate metabolism; Propanoate metabolism; Styrene degradation; Butanoate metabolism; One carbon pool by folate; Methane metabolism; Carbon fixation by Calvin cycle; Other carbon fixation pathways; Thiamine metabolism; Riboflavin metabolism; Vitamin B6 metabolism; Nicotinate and nicotinamide metabolism; Pantothenate and CoA biosynthesis; Biotin metabolism; Lipoic acid metabolism; Folate biosynthesis; Porphyrin metabolism; Terpenoid backbone biosynthesis; Carotenoid biosynthesis; Pinene, camphor and geraniol degradation; Nitrogen metabolism; Sulfur metabolism; Caprolactam degradation; Biosynthesis of various other secondary metabolites; Biosynthesis of various plant secondary metabolites; Biosynthesis of unsaturated fatty acids
